47715.587 (emmamglass/ProbioticsAndWomensHealth): Amino sugar and nucleotide sugar metabolism
Organism: Lacticaseibacillus rhamnosus
14 reactions and 19 genes.
The model file names no subsystems; reactions are grouped by the subsystem or pathway that their identifiers have in BiGG, VMH, KEGG or MetaCyc, so a group may be only a fragment of its pathway.
Gene identifiers with a prefix, such as lro:LOCK900_0933, appear to be sequence matches in KEGG and can belong to other species.

1. UDP-N-acetylmuramate:NADP+ oxidoreductase, EC 1.1.1.158, 1.3.1.98
   NADP + UDP-MurNAc <-> UDP-N-acetylglucosamine enolpyruvate + NADPH + H+  (cytosol)
   Genes: lro:LOCK900_0933

2. UDP-N-acetylmuramate:NADP+ oxidoreductase, EC 1.1.1.158, 1.3.1.98
   UDP-MurNAc + NAD <-> NADH + H+ + UDP-N-acetylglucosamine enolpyruvate  (cytosol)
   Genes: lro:LOCK900_0933

3. chitobiose N-acetylglucosaminohydrolase, EC 3.2.1.52
   Chitobiose + H2O <-> 2 N-Acetyl-beta-D-glucosamine  (cytosol)
   Genes: rbar:AWN76_000305 or rmr:Rmar_0925

4. Atp:N-Acetyl-D-Glucosamine 6-Phosphotransferase, EC 2.7.1.59
   ATP + N-Acetyl-beta-D-glucosamine <-> ADP + H+ + N-Acetyl-D-glucosamine 6-phosphate  (cytosol)
   Genes: cgo:Corgl_1762

5. N-Acetyl-D-glucosamine-6-phosphate amidohydrolase, EC 3.5.1.25
   N-Acetyl-D-glucosamine 6-phosphate + H2O <-> D-Glucosamine phosphate + Acetate  (cytosol)
   Genes: lrl:LC705_00327 or lrh:LGG_01862

6. Phosphoglucosamine Mutase, EC 5.4.2.10
   D-Glucosamine phosphate <-> D-Glucosamine1-phosphate  (cytosol)
   Genes: lrl:LC705_01040

7. Glucosamine-1-Phosphate N-Acetyltransferase, EC 2.3.1.157
   D-Glucosamine1-phosphate + Acetyl-CoA -> CoA + H+ + N-Acetyl-D-glucosamine1-phosphate  (cytosol)
   Genes: lrh:LGG_02562

8. Udp-N-Acetylglucosamine Diphosphorylase, EC 2.7.7.23
   N-Acetyl-D-glucosamine1-phosphate + UTP <-> UDP-N-acetylglucosamine + PPi  (cytosol)
   Genes: lrh:LGG_02562

9. Phosphoenolpyruvate:Udp-N-Acetyl-D-Glucosamine 1-Carboxyvinyl-Transferase, EC 2.5.1.7
   UDP-N-acetylglucosamine + Phosphoenolpyruvate -> UDP-N-acetylglucosamine enolpyruvate + Phosphate  (cytosol)
   Genes: psim:KR76_13505 or plap:EAO79_15290 or bcv:Bcav_3260 or lrh:LGG_02545

10. UDP-N-acetyl-D-glucosamine 2-epimerase, EC 5.1.3.14
   UDP-N-acetylglucosamine <-> UDP-N-acetyl-D-mannosamine  (cytosol)
   Genes: lro:LOCK900_1950

11. D-Glucosamine-6-Phosphate Aminohydrolase (Ketol Isomerizing), EC 3.5.99.6
   H2O + D-Glucosamine phosphate <-> NH3 + 6-O-phosphonato-beta-D-fructofuranose  (cytosol)
   Genes: lrh:LGG_02913

12. N-Acetylmuramate 6-Phosphate Hydro-Lyase (N-Acetyl-D-Glucosamine 6-Phosphate Forming), EC 4.2.1.126
   2-acetamido-3-O-[(1R)-1-carboxylatoethyl]-2-deoxy-6-O-phosphonato-beta-D-glucopyranose + H2O <-> D-Lactate + N-Acetyl-D-glucosamine 6-phosphate  (cytosol)
   Genes: lra:LRHK_2879 or lrh:LGG_00126

13. Udp-4-Deoxy-4-Formamido-L-Arabinose:Undecaprenyl-Phosphate 4-Deoxy-4-Formamido-L-Arabinosyltransferase, EC 2.4.2.-, 2.7.8.30
   UDP-L-Ara4FN + H+ + Undecaprenylphosphate <-> Undecaprenyl phosphate alpha-L-Ara4FN + UDP  (cytosol)
   Genes: psub:Pelsub_P1497 or dao:Desac_2864

14. Protein-N(pai)-phosphohistidine:sugar N(pai)-phosphotransferase, EC 2.7.1.69
   N-Acetylmuramate + Protein N-pros-phosphohistidine <-> Protein histidine + 2-acetamido-3-O-[(1R)-1-carboxylatoethyl]-2-deoxy-6-O-phosphonato-beta-D-glucopyranose  (cytosol)
   Genes: lrh:LGG_02705

Genes: lrl:LC705_00327, lrh:LGG_01862, lro:LOCK900_0933, rbar:AWN76_000305, rmr:Rmar_0925, lrh:LGG_02562, psim:KR76_13505, plap:EAO79_15290, bcv:Bcav_3260, lrh:LGG_02545, lro:LOCK900_1950, lra:LRHK_2879, lrh:LGG_00126, cgo:Corgl_1762, lrl:LC705_01040, lrh:LGG_02913, psub:Pelsub_P1497, dao:Desac_2864, lrh:LGG_02705